One subsystem of blankName (saracardoso/Metabolic_Models), a genome-scale metabolic model of Homo sapiens: 4034 reactions and 586 genes (part 8 of 20).

reaction | equation | compartment | EC | gene rule | PMID
MAR08631 | bilirubin-bisglucuronoside [extracellular] + HCO3- [cytosol] => bilirubin-bisglucuronoside [cytosol] + HCO3- [extracellular] | several | - | SLCO1B1 | - Closed in the default model.
MAR06139 | glutathionyl-leukotriene C4 [cytosol] + HCO3- [cytosol] + LTD4 [extracellular] => glutathionyl-leukotriene C4 [extracellular] + HCO3- [extracellular] + LTD4 [cytosol] | several | - | SLCO1B1 | 14579113, 11076396 Closed in the default model.
MAR06251 | LTD4 [cytosol] => LTD4 [extracellular] | several | - | - | 12883891, 12856180, 11023036, 1554704, 18021224, 4553030, 793184, 8725559, 8781017, 12739169 Closed in the default model.
MAR06140 | HCO3- [cytosol] + LTD4 [extracellular] + S-glutathionyl-2-4-dinitrobenzene [cytosol] => HCO3- [extracellular] + LTD4 [cytosol] + S-glutathionyl-2-4-dinitrobenzene [extracellular] | several | - | SLCO1B1 | 14579113, 11076396 Closed in the default model.
MAR08553 | LTD4 [cytosol] <=> LTD4 [endoplasmic reticulum] | several | - | - | -
MAR06141 | HCO3- [cytosol] + LTD4 [extracellular] + S-glutathionyl-ethacrynic acid [cytosol] => HCO3- [extracellular] + LTD4 [cytosol] + S-glutathionyl-ethacrynic acid [extracellular] | several | - | SLCO1B1 | 14579113, 11076396 Closed in the default model.
MAR06148 | glutathionyl-leukotriene C4 [cytosol] + HCO3- [cytosol] + leukotriene A4 [extracellular] => glutathionyl-leukotriene C4 [extracellular] + HCO3- [extracellular] + leukotriene A4 [cytosol] | several | - | SLCO1B1 | 14579113, 11076396 Closed in the default model.
MAR06254 | leukotriene A4 [cytosol] => leukotriene A4 [extracellular] | several | - | SLC22A10 | 12883891, 12856180, 11023036, 1554704, 18021224, 4553030, 793184, 8725559, 8781017, 12739169 Closed in the default model.
MAR06149 | HCO3- [cytosol] + leukotriene A4 [extracellular] + S-glutathionyl-2-4-dinitrobenzene [cytosol] => HCO3- [extracellular] + leukotriene A4 [cytosol] + S-glutathionyl-2-4-dinitrobenzene [extracellular] | several | - | SLCO1B1 | 14579113, 11076396 Closed in the default model.
MAR01094 | leukotriene A4 [cytosol] => leukotriene A4 [nucleus] | several | - | - | - Closed in the default model.
MAR08914 | leukotriene A4 [cytosol] <=> leukotriene A4 [endoplasmic reticulum] | several | - | - | -
MAR06150 | HCO3- [cytosol] + leukotriene A4 [extracellular] + S-glutathionyl-ethacrynic acid [cytosol] => HCO3- [extracellular] + leukotriene A4 [cytosol] + S-glutathionyl-ethacrynic acid [extracellular] | several | - | SLCO1B1 | 14579113, 11076396 Closed in the default model.
MAR06221 | GSH [cytosol] + HCO3- [cytosol] + leukotriene A4 [extracellular] => GSH [extracellular] + HCO3- [extracellular] + leukotriene A4 [cytosol] | several | - | SLCO2A1 | 11076394, 11076396, 14579113 Closed in the default model.
MAR06154 | glutathionyl-leukotriene C4 [cytosol] + HCO3- [cytosol] + leukotriene E4 [extracellular] => glutathionyl-leukotriene C4 [extracellular] + HCO3- [extracellular] + leukotriene E4 [cytosol] | several | - | SLCO1B1 | 14579113, 11076396 Closed in the default model.
MAR01086 | leukotriene E4 [cytosol] <=> leukotriene E4 [extracellular] | several | - | SLC22A10 | 12883891, 12856180, 11023036, 1554704, 18021224, 4553030, 793184, 8725559, 8781017, 12739169
MAR06106 | GSH [cytosol] + HCO3- [cytosol] + leukotriene E4 [extracellular] => GSH [extracellular] + HCO3- [extracellular] + leukotriene E4 [cytosol] | several | - | SLCO1B1 | 11076394, 11076396, 14579113 Closed in the default model.
MAR01286 | leukotriene E4 [cytosol] => leukotriene E4 [peroxisome] | several | - | - | -
MAR01089 | leukotriene E4 [cytosol] <=> leukotriene E4 [nucleus] | several | - | - | -
MAR06155 | HCO3- [cytosol] + leukotriene E4 [extracellular] + S-glutathionyl-2-4-dinitrobenzene [cytosol] => HCO3- [extracellular] + leukotriene E4 [cytosol] + S-glutathionyl-2-4-dinitrobenzene [extracellular] | several | - | SLCO1B1 | 14579113, 11076396 Closed in the default model.
MAR06156 | HCO3- [cytosol] + leukotriene E4 [extracellular] + S-glutathionyl-ethacrynic acid [cytosol] => HCO3- [extracellular] + leukotriene E4 [cytosol] + S-glutathionyl-ethacrynic acid [extracellular] | several | - | SLCO1B1 | 14579113, 11076396 Closed in the default model.
MAR06160 | bilirubin-monoglucuronoside [extracellular] + glutathionyl-leukotriene C4 [cytosol] + HCO3- [cytosol] => bilirubin-monoglucuronoside [cytosol] + glutathionyl-leukotriene C4 [extracellular] + HCO3- [extracellular] | several | - | SLCO1B1 | 14579113, 11076396 Closed in the default model.
MAR06258 | bilirubin-monoglucuronoside [cytosol] <=> bilirubin-monoglucuronoside [extracellular] | several | - | SLC22A10 | 12883891, 12856180, 11023036, 1554704, 18021224, 4553030, 793184, 8725559, 8781017, 12739169
MAR06107 | bilirubin-monoglucuronoside [extracellular] + GSH [cytosol] + HCO3- [cytosol] => bilirubin-monoglucuronoside [cytosol] + GSH [extracellular] + HCO3- [extracellular] | several | - | SLCO1B1 | 11076394, 11076396, 14579113 Closed in the default model.
MAR08633 | ATP [cytosol] + bilirubin-monoglucuronoside [cytosol] + H2O [cytosol] => ADP [cytosol] + bilirubin-monoglucuronoside [extracellular] + H+ [cytosol] + Pi [cytosol] | several | - | ABCC1 | -
MAR06161 | bilirubin-monoglucuronoside [extracellular] + HCO3- [cytosol] + S-glutathionyl-2-4-dinitrobenzene [cytosol] => bilirubin-monoglucuronoside [cytosol] + HCO3- [extracellular] + S-glutathionyl-2-4-dinitrobenzene [extracellular] | several | - | SLCO1B1 | 14579113, 11076396 Closed in the default model.
Glucuronidated Compound Transport | bilirubin-monoglucuronoside [cytosol] => bilirubin-monoglucuronoside [endoplasmic reticulum] | several | - | - | - Closed in the default model.
MAR01897 | ATP [endoplasmic reticulum] + bilirubin-monoglucuronoside [endoplasmic reticulum] + H2O [endoplasmic reticulum] => ADP [endoplasmic reticulum] + bilirubin-monoglucuronoside [extracellular] + H+ [endoplasmic reticulum] + Pi [endoplasmic reticulum] | several | - | ABCC2 or ABCC1 | 16983557, 16847695 Closed in the default model.
MAR06162 | bilirubin-monoglucuronoside [extracellular] + HCO3- [cytosol] + S-glutathionyl-ethacrynic acid [cytosol] => bilirubin-monoglucuronoside [cytosol] + HCO3- [extracellular] + S-glutathionyl-ethacrynic acid [extracellular] | several | - | SLCO1B1 | 14579113, 11076396 Closed in the default model.
MAR08632 | bilirubin-monoglucuronoside [extracellular] + HCO3- [cytosol] => bilirubin-monoglucuronoside [cytosol] + HCO3- [extracellular] | several | - | SLCO1B3 or SLCO1B1 | - Closed in the default model.
MAR06163 | glutathionyl-leukotriene C4 [cytosol] + HCO3- [cytosol] + prostaglandin A1 [extracellular] => glutathionyl-leukotriene C4 [extracellular] + HCO3- [extracellular] + prostaglandin A1 [cytosol] | several | - | SLCO1B1 | 14579113, 11076396 Closed in the default model.
MAR06259 | prostaglandin A1 [cytosol] <=> prostaglandin A1 [extracellular] | several | - | SLC22A10 | 12883891, 12856180, 11023036, 1554704, 18021224, 4553030, 793184, 8725559, 8781017, 12739169
MAR06164 | HCO3- [cytosol] + prostaglandin A1 [extracellular] + S-glutathionyl-2-4-dinitrobenzene [cytosol] => HCO3- [extracellular] + prostaglandin A1 [cytosol] + S-glutathionyl-2-4-dinitrobenzene [extracellular] | several | - | SLCO1B1 | 14579113, 11076396 Closed in the default model.
MAR06165 | HCO3- [cytosol] + prostaglandin A1 [extracellular] + S-glutathionyl-ethacrynic acid [cytosol] => HCO3- [extracellular] + prostaglandin A1 [cytosol] + S-glutathionyl-ethacrynic acid [extracellular] | several | - | SLCO1B1 | 14579113, 11076396 Closed in the default model.
MAR06224 | GSH [cytosol] + HCO3- [cytosol] + prostaglandin A1 [extracellular] => GSH [extracellular] + HCO3- [extracellular] + prostaglandin A1 [cytosol] | several | - | SLCO2A1 | 11076394, 11076396, 14579113 Closed in the default model.
MAR06169 | glutathionyl-leukotriene C4 [cytosol] + HCO3- [cytosol] + prostaglandin B1 [extracellular] => glutathionyl-leukotriene C4 [extracellular] + HCO3- [extracellular] + prostaglandin B1 [cytosol] | several | - | SLCO1B1 | 14579113, 11076396 Closed in the default model.
MAR06261 | prostaglandin B1 [cytosol] => prostaglandin B1 [extracellular] | several | - | SLC22A10 | 12883891, 12856180, 11023036, 1554704, 18021224, 4553030, 793184, 8725559, 8781017, 12739169 Closed in the default model.
MAR06170 | HCO3- [cytosol] + prostaglandin B1 [extracellular] + S-glutathionyl-2-4-dinitrobenzene [cytosol] => HCO3- [extracellular] + prostaglandin B1 [cytosol] + S-glutathionyl-2-4-dinitrobenzene [extracellular] | several | - | SLCO1B1 | 14579113, 11076396 Closed in the default model.
MAR06171 | HCO3- [cytosol] + prostaglandin B1 [extracellular] + S-glutathionyl-ethacrynic acid [cytosol] => HCO3- [extracellular] + prostaglandin B1 [cytosol] + S-glutathionyl-ethacrynic acid [extracellular] | several | - | SLCO1B1 | 14579113, 11076396 Closed in the default model.
MAR06226 | GSH [cytosol] + HCO3- [cytosol] + prostaglandin B1 [extracellular] => GSH [extracellular] + HCO3- [extracellular] + prostaglandin B1 [cytosol] | several | - | SLCO2A1 | 11076394, 11076396, 14579113 Closed in the default model.
MAR06175 | glutathionyl-leukotriene C4 [cytosol] + HCO3- [cytosol] + prostaglandin C1 [extracellular] => glutathionyl-leukotriene C4 [extracellular] + HCO3- [extracellular] + prostaglandin C1 [cytosol] | several | - | SLCO1B1 | 14579113, 11076396 Closed in the default model.
MAR06263 | prostaglandin C1 [cytosol] => prostaglandin C1 [extracellular] | several | - | SLC22A10 | 12883891, 12856180, 11023036, 1554704, 18021224, 4553030, 793184, 8725559, 8781017, 12739169 Closed in the default model.
MAR06176 | HCO3- [cytosol] + prostaglandin C1 [extracellular] + S-glutathionyl-2-4-dinitrobenzene [cytosol] => HCO3- [extracellular] + prostaglandin C1 [cytosol] + S-glutathionyl-2-4-dinitrobenzene [extracellular] | several | - | SLCO1B1 | 14579113, 11076396 Closed in the default model.
MAR06177 | HCO3- [cytosol] + prostaglandin C1 [extracellular] + S-glutathionyl-ethacrynic acid [cytosol] => HCO3- [extracellular] + prostaglandin C1 [cytosol] + S-glutathionyl-ethacrynic acid [extracellular] | several | - | SLCO1B1 | 14579113, 11076396 Closed in the default model.
MAR06228 | GSH [cytosol] + HCO3- [cytosol] + prostaglandin C1 [extracellular] => GSH [extracellular] + HCO3- [extracellular] + prostaglandin C1 [cytosol] | several | - | SLCO2A1 | 11076394, 11076396, 14579113 Closed in the default model.
MAR06178 | glutathionyl-leukotriene C4 [cytosol] + HCO3- [cytosol] + prostaglandin C2 [extracellular] => glutathionyl-leukotriene C4 [extracellular] + HCO3- [extracellular] + prostaglandin C2 [cytosol] | several | - | SLCO1B1 | 14579113, 11076396 Closed in the default model.
MAR06264 | prostaglandin C2 [cytosol] => prostaglandin C2 [extracellular] | several | - | SLC22A10 | 12883891, 12856180, 11023036, 1554704, 18021224, 4553030, 793184, 8725559, 8781017, 12739169 Closed in the default model.
MAR06179 | HCO3- [cytosol] + prostaglandin C2 [extracellular] + S-glutathionyl-2-4-dinitrobenzene [cytosol] => HCO3- [extracellular] + prostaglandin C2 [cytosol] + S-glutathionyl-2-4-dinitrobenzene [extracellular] | several | - | SLCO1B1 | 14579113, 11076396 Closed in the default model.
MAR06180 | HCO3- [cytosol] + prostaglandin C2 [extracellular] + S-glutathionyl-ethacrynic acid [cytosol] => HCO3- [extracellular] + prostaglandin C2 [cytosol] + S-glutathionyl-ethacrynic acid [extracellular] | several | - | SLCO1B1 | 14579113, 11076396 Closed in the default model.
MAR06229 | GSH [cytosol] + HCO3- [cytosol] + prostaglandin C2 [extracellular] => GSH [extracellular] + HCO3- [extracellular] + prostaglandin C2 [cytosol] | several | - | SLCO2A1 | 11076394, 11076396, 14579113 Closed in the default model.
MAR06181 | glutathionyl-leukotriene C4 [cytosol] + HCO3- [cytosol] + prostaglandin D1 [extracellular] => glutathionyl-leukotriene C4 [extracellular] + HCO3- [extracellular] + prostaglandin D1 [cytosol] | several | - | SLCO1B1 | 14579113, 11076396 Closed in the default model.
MAR06265 | prostaglandin D1 [cytosol] => prostaglandin D1 [extracellular] | several | - | SLC22A10 | 12883891, 12856180, 11023036, 1554704, 18021224, 4553030, 793184, 8725559, 8781017, 12739169 Closed in the default model.
MAR06182 | HCO3- [cytosol] + prostaglandin D1 [extracellular] + S-glutathionyl-2-4-dinitrobenzene [cytosol] => HCO3- [extracellular] + prostaglandin D1 [cytosol] + S-glutathionyl-2-4-dinitrobenzene [extracellular] | several | - | SLCO1B1 | 14579113, 11076396 Closed in the default model.
MAR06183 | HCO3- [cytosol] + prostaglandin D1 [extracellular] + S-glutathionyl-ethacrynic acid [cytosol] => HCO3- [extracellular] + prostaglandin D1 [cytosol] + S-glutathionyl-ethacrynic acid [extracellular] | several | - | SLCO1B1 | 14579113, 11076396 Closed in the default model.
MAR06230 | GSH [cytosol] + HCO3- [cytosol] + prostaglandin D1 [extracellular] => GSH [extracellular] + HCO3- [extracellular] + prostaglandin D1 [cytosol] | several | - | SLCO2A1 | 11076394, 11076396, 14579113 Closed in the default model.
MAR06187 | glutathionyl-leukotriene C4 [cytosol] + HCO3- [cytosol] + prostaglandin D3 [extracellular] => glutathionyl-leukotriene C4 [extracellular] + HCO3- [extracellular] + prostaglandin D3 [cytosol] | several | - | SLCO1B1 | 14579113, 11076396 Closed in the default model.
MAR06267 | prostaglandin D3 [cytosol] => prostaglandin D3 [extracellular] | several | - | SLC22A10 | 12883891, 12856180, 11023036, 1554704, 18021224, 4553030, 793184, 8725559, 8781017, 12739169 Closed in the default model.
MAR06188 | HCO3- [cytosol] + prostaglandin D3 [extracellular] + S-glutathionyl-2-4-dinitrobenzene [cytosol] => HCO3- [extracellular] + prostaglandin D3 [cytosol] + S-glutathionyl-2-4-dinitrobenzene [extracellular] | several | - | SLCO1B1 | 14579113, 11076396 Closed in the default model.
MAR06189 | HCO3- [cytosol] + prostaglandin D3 [extracellular] + S-glutathionyl-ethacrynic acid [cytosol] => HCO3- [extracellular] + prostaglandin D3 [cytosol] + S-glutathionyl-ethacrynic acid [extracellular] | several | - | SLCO1B1 | 14579113, 11076396 Closed in the default model.
MAR06232 | GSH [cytosol] + HCO3- [cytosol] + prostaglandin D3 [extracellular] => GSH [extracellular] + HCO3- [extracellular] + prostaglandin D3 [cytosol] | several | - | SLCO2A1 | 11076394, 11076396, 14579113 Closed in the default model.
MAR06190 | glutathionyl-leukotriene C4 [cytosol] + HCO3- [cytosol] + prostaglandin E1 [extracellular] => glutathionyl-leukotriene C4 [extracellular] + HCO3- [extracellular] + prostaglandin E1 [cytosol] | several | - | SLCO1B1 | 14579113, 11076396 Closed in the default model.
MAR08934 | ATP [cytosol] + H2O [cytosol] + prostaglandin E1 [cytosol] => ADP [cytosol] + H+ [cytosol] + Pi [cytosol] + prostaglandin E1 [extracellular] | several | - | ABCC4 | - Closed in the default model.
MAR06191 | HCO3- [cytosol] + prostaglandin E1 [extracellular] + S-glutathionyl-2-4-dinitrobenzene [cytosol] => HCO3- [extracellular] + prostaglandin E1 [cytosol] + S-glutathionyl-2-4-dinitrobenzene [extracellular] | several | - | SLCO1B1 | 14579113, 11076396 Closed in the default model.
MAR06192 | HCO3- [cytosol] + prostaglandin E1 [extracellular] + S-glutathionyl-ethacrynic acid [cytosol] => HCO3- [extracellular] + prostaglandin E1 [cytosol] + S-glutathionyl-ethacrynic acid [extracellular] | several | - | SLCO1B1 | 14579113, 11076396 Closed in the default model.
MAR06233 | GSH [cytosol] + HCO3- [cytosol] + prostaglandin E1 [extracellular] => GSH [extracellular] + HCO3- [extracellular] + prostaglandin E1 [cytosol] | several | - | SLCO2A1 | 11076394, 11076396, 14579113 Closed in the default model.
MAR06268 | prostaglandin E1 [extracellular] => prostaglandin E1 [cytosol] | several | - | SLCO2A1 or SLCO3A1 | 12883891, 12856180, 11023036, 1554704, 18021224, 4553030, 793184, 8725559, 8781017, 12739169
MAR08933 | HCO3- [cytosol] + prostaglandin E1 [extracellular] => HCO3- [extracellular] + prostaglandin E1 [cytosol] | several | - | SLCO2A1 | - Closed in the default model.
MAR06199 | glutathionyl-leukotriene C4 [cytosol] + HCO3- [cytosol] + prostaglandin F2alpha [extracellular] => glutathionyl-leukotriene C4 [extracellular] + HCO3- [extracellular] + prostaglandin F2alpha [cytosol] | several | - | SLCO1B1 | 14579113, 11076396 Closed in the default model.
MAR06202 | glutathionyl-leukotriene C4 [cytosol] + HCO3- [cytosol] + prostaglandin F2beta [extracellular] => glutathionyl-leukotriene C4 [extracellular] + HCO3- [extracellular] + prostaglandin F2beta [cytosol] | several | - | SLCO1B1 | 14579113, 11076396 Closed in the default model.
MAR06271 | prostaglandin F2beta [cytosol] => prostaglandin F2beta [extracellular] | several | - | SLC22A10 | 12883891, 12856180, 11023036, 1554704, 18021224, 4553030, 793184, 8725559, 8781017, 12739169 Closed in the default model.
MAR06203 | HCO3- [cytosol] + prostaglandin F2beta [extracellular] + S-glutathionyl-2-4-dinitrobenzene [cytosol] => HCO3- [extracellular] + prostaglandin F2beta [cytosol] + S-glutathionyl-2-4-dinitrobenzene [extracellular] | several | - | SLCO1B1 | 14579113, 11076396 Closed in the default model.
MAR06204 | HCO3- [cytosol] + prostaglandin F2beta [extracellular] + S-glutathionyl-ethacrynic acid [cytosol] => HCO3- [extracellular] + prostaglandin F2beta [cytosol] + S-glutathionyl-ethacrynic acid [extracellular] | several | - | SLCO1B1 | 14579113, 11076396 Closed in the default model.
MAR06237 | GSH [cytosol] + HCO3- [cytosol] + prostaglandin F2beta [extracellular] => GSH [extracellular] + HCO3- [extracellular] + prostaglandin F2beta [cytosol] | several | - | SLCO2A1 | 11076394, 11076396, 14579113 Closed in the default model.
MAR06205 | glutathionyl-leukotriene C4 [cytosol] + HCO3- [cytosol] + prostaglandin G2 [extracellular] => glutathionyl-leukotriene C4 [extracellular] + HCO3- [extracellular] + prostaglandin G2 [cytosol] | several | - | SLCO1B1 | 14579113, 11076396 Closed in the default model.
MAR06272 | prostaglandin G2 [cytosol] => prostaglandin G2 [extracellular] | several | - | SLC22A10 | 12883891, 12856180, 11023036, 1554704, 18021224, 4553030, 793184, 8725559, 8781017, 12739169 Closed in the default model.
MAR06206 | HCO3- [cytosol] + prostaglandin G2 [extracellular] + S-glutathionyl-2-4-dinitrobenzene [cytosol] => HCO3- [extracellular] + prostaglandin G2 [cytosol] + S-glutathionyl-2-4-dinitrobenzene [extracellular] | several | - | SLCO1B1 | 14579113, 11076396 Closed in the default model.
MAR01306 | prostaglandin G2 [cytosol] => prostaglandin G2 [endoplasmic reticulum] | several | - | - | - Closed in the default model.
MAR06207 | HCO3- [cytosol] + prostaglandin G2 [extracellular] + S-glutathionyl-ethacrynic acid [cytosol] => HCO3- [extracellular] + prostaglandin G2 [cytosol] + S-glutathionyl-ethacrynic acid [extracellular] | several | - | SLCO1B1 | 14579113, 11076396 Closed in the default model.
MAR06238 | GSH [cytosol] + HCO3- [cytosol] + prostaglandin G2 [extracellular] => GSH [extracellular] + HCO3- [extracellular] + prostaglandin G2 [cytosol] | several | - | SLCO2A1 | 11076394, 11076396, 14579113 Closed in the default model.
MAR06208 | glutathionyl-leukotriene C4 [cytosol] + HCO3- [cytosol] + prostaglandin H2 [extracellular] => glutathionyl-leukotriene C4 [extracellular] + HCO3- [extracellular] + prostaglandin H2 [cytosol] | several | - | SLCO1B1 | 14579113, 11076396 Closed in the default model.
MAR06273 | prostaglandin H2 [cytosol] => prostaglandin H2 [extracellular] | several | - | SLC22A10 | 12883891, 12856180, 11023036, 1554704, 18021224, 4553030, 793184, 8725559, 8781017, 12739169 Closed in the default model.
MAR06209 | HCO3- [cytosol] + prostaglandin H2 [extracellular] + S-glutathionyl-2-4-dinitrobenzene [cytosol] => HCO3- [extracellular] + prostaglandin H2 [cytosol] + S-glutathionyl-2-4-dinitrobenzene [extracellular] | several | - | SLCO1B1 | 14579113, 11076396 Closed in the default model.
MAR01311 | prostaglandin H2 [cytosol] <=> prostaglandin H2 [endoplasmic reticulum] | several | - | - | -
MAR06210 | HCO3- [cytosol] + prostaglandin H2 [extracellular] + S-glutathionyl-ethacrynic acid [cytosol] => HCO3- [extracellular] + prostaglandin H2 [cytosol] + S-glutathionyl-ethacrynic acid [extracellular] | several | - | SLCO1B1 | 14579113, 11076396 Closed in the default model.
MAR06239 | GSH [cytosol] + HCO3- [cytosol] + prostaglandin H2 [extracellular] => GSH [extracellular] + HCO3- [extracellular] + prostaglandin H2 [cytosol] | several | - | SLCO2A1 | 11076394, 11076396, 14579113 Closed in the default model.
MAR08936 | HCO3- [cytosol] + prostaglandin H2 [extracellular] => HCO3- [extracellular] + prostaglandin H2 [cytosol] | several | - | SLCO2A1 | - Closed in the default model.
MAR06211 | glutathionyl-leukotriene C4 [cytosol] + HCO3- [cytosol] + prostaglandin I2 [extracellular] => glutathionyl-leukotriene C4 [extracellular] + HCO3- [extracellular] + prostaglandin I2 [cytosol] | several | - | SLCO1B1 | 14579113, 11076396 Closed in the default model.
MAR06274 | prostaglandin I2 [cytosol] => prostaglandin I2 [extracellular] | several | - | SLC22A10 | 12883891, 12856180, 11023036, 1554704, 18021224, 4553030, 793184, 8725559, 8781017, 12739169 Closed in the default model.
MAR06212 | HCO3- [cytosol] + prostaglandin I2 [extracellular] + S-glutathionyl-2-4-dinitrobenzene [cytosol] => HCO3- [extracellular] + prostaglandin I2 [cytosol] + S-glutathionyl-2-4-dinitrobenzene [extracellular] | several | - | SLCO1B1 | 14579113, 11076396 Closed in the default model.
MAR01309 | prostaglandin I2 [cytosol] => prostaglandin I2 [endoplasmic reticulum] | several | - | - | - Closed in the default model.
Formation of Prostaglandin I2 | prostaglandin I2 => 15-Keto-Prostaglandin F2A | cytosol | - | - | 21962087 Closed in the default model.
MAR06213 | HCO3- [cytosol] + prostaglandin I2 [extracellular] + S-glutathionyl-ethacrynic acid [cytosol] => HCO3- [extracellular] + prostaglandin I2 [cytosol] + S-glutathionyl-ethacrynic acid [extracellular] | several | - | SLCO1B1 | 14579113, 11076396 Closed in the default model.
MAR06240 | GSH [cytosol] + HCO3- [cytosol] + prostaglandin I2 [extracellular] => GSH [extracellular] + HCO3- [extracellular] + prostaglandin I2 [cytosol] | several | - | SLCO2A1 | 11076394, 11076396, 14579113 Closed in the default model.
MAR08937 | HCO3- [cytosol] + prostaglandin I2 [extracellular] => HCO3- [extracellular] + prostaglandin I2 [cytosol] | several | - | - | - Closed in the default model.
Resistance-Nodulation-Cell Division (Rnd) Tcdb:2.A.60.1.14 | glutathionyl-leukotriene C4 [cytosol] + HCO3- [cytosol] + Chenodeoxycholate [extracellular] => glutathionyl-leukotriene C4 [extracellular] + HCO3- [extracellular] + Chenodeoxycholate [cytosol] | several | - | SLCO1A2 | 11076394, 11076396, 14579113 Closed in the default model.
ATP-Binding Cassette (ABC) Tcdb:3.A.1.208.2 | ATP [cytosol] + H2O [cytosol] + Chenodeoxycholate [cytosol] => ADP [cytosol] + H+ [cytosol] + Pi [cytosol] + Chenodeoxycholate [extracellular] | several | - | ABCC2 | 14716480, 15209530, 15297262 Closed in the default model.
Glycoside-Pentoside-Hexuronide (Gph):Cation Symporter Tcdb:2.A.28.1.1 | 2 Na+ [extracellular] + Chenodeoxycholate [extracellular] => 2 Na+ [cytosol] + Chenodeoxycholate [cytosol] | several | - | SLC10A1 | 11076396, 11819755, 17404808, 6384004
Facilitated Diffusion | Chenodeoxycholate [cytosol] => Chenodeoxycholate [endoplasmic reticulum] | several | - | - | 15975683 Closed in the default model.
Formation of Sulfochenodeoxycholate | PAPS + Chenodeoxycholate => H+ + PAP + sulfochenodeoxycholate | cytosol | - | SULT2A1 | 19131563, 16949895
Resistance-Nodulation-Cell Division (Rnd) Tcdb:2.A.60.1.14 | HCO3- [cytosol] + S-glutathionyl-2-4-dinitrobenzene [cytosol] + Chenodeoxycholate [extracellular] => HCO3- [extracellular] + S-glutathionyl-2-4-dinitrobenzene [extracellular] + Chenodeoxycholate [cytosol] | several | - | SLCO1A2 | 11076394, 11076396, 14579113 Closed in the default model.
Resistance-Nodulation-Cell Division (Rnd) Tcdb:2.A.60.1.14 | HCO3- [cytosol] + S-glutathionyl-ethacrynic acid [cytosol] + Chenodeoxycholate [extracellular] => HCO3- [extracellular] + S-glutathionyl-ethacrynic acid [extracellular] + Chenodeoxycholate [cytosol] | several | - | SLCO1A2 | 11076394, 11076396, 14579113 Closed in the default model.
Resistance-Nodulation-Cell Division (Rnd) Tcdb:2.A.60.1.5 | glutathionyl-leukotriene C4 [cytosol] + HCO3- [cytosol] + 10-HETE [extracellular] => 10-HETE [cytosol] + glutathionyl-leukotriene C4 [extracellular] + HCO3- [extracellular] | several | - | SLCO1B1 | 11076396, 14579113 Closed in the default model.
Transport of W-Hydroxyl Arachidonic Acid, Active Transport | 10-HETE [cytosol] + ATP [cytosol] + H2O [cytosol] => ADP [cytosol] + H+ [cytosol] + Pi [cytosol] + 10-HETE [extracellular] | several | - | - | 24653705, 9831619, 5555776, 23104810 Closed in the default model.
Resistance-Nodulation-Cell Division (Rnd) Tcdb:2.A.60.1.5 | HCO3- [cytosol] + S-glutathionyl-2-4-dinitrobenzene [cytosol] + 10-HETE [extracellular] => 10-HETE [cytosol] + HCO3- [extracellular] + S-glutathionyl-2-4-dinitrobenzene [extracellular] | several | - | SLCO1B1 | 11076396, 14579113 Closed in the default model.
Transport of W-Hydroxyl Arachidonic Acid, Diffusion | 10-HETE [cytosol] <=> 10-HETE [extracellular] | several | - | - | -
Resistance-Nodulation-Cell Division (Rnd) Tcdb:2.A.60.1.5 | HCO3- [cytosol] + S-glutathionyl-ethacrynic acid [cytosol] + 10-HETE [extracellular] => 10-HETE [cytosol] + HCO3- [extracellular] + S-glutathionyl-ethacrynic acid [extracellular] | several | - | SLCO1B1 | 11076396, 14579113 Closed in the default model.
Resistance-Nodulation-Cell Division (Rnd) Tcdb:2.A.60.1.2 | GSH [cytosol] + HCO3- [cytosol] + 10-HETE [extracellular] => 10-HETE [cytosol] + GSH [extracellular] + HCO3- [extracellular] | several | - | SLCO2A1 | 11076394, 11076396, 14579113 Closed in the default model.
Organic Anion Transporter 5 Utilized Transport | 10-HETE [extracellular] => 10-HETE [cytosol] | several | - | SLC22A10 | 11023036, 12739169, 12856180, 12883891, 1554704, 18021224, 4553030, 793184, 8725559, 8781017 Closed in the default model.
MAR06522 | malate [cytosol] + thiosulfate [mitochondria] => malate [mitochondria] + thiosulfate [cytosol] | several | - | SLC25A10 | - Closed in the default model.
Transport Reaction for Malate | malate [peroxisome] <=> malate [cytosol] | several | - | - | 17173541
Transport of L-Malate | malate [extracellular] <=> malate [cytosol] | several | - | - | -
MAR04862 | Pi [mitochondria] + succinate [cytosol] => Pi [cytosol] + succinate [mitochondria] | several | - | SLC25A10 | 14598172, 10585886, 4424886, 4441366, 5099217, 8329439 Closed in the default model.
MAR04863 | succinate [cytosol] + sulfate [mitochondria] => succinate [mitochondria] + sulfate [cytosol] | several | - | SLC25A10 | 14598172, 10585886, 4424886, 4441366, 5099217, 8329439 Closed in the default model.
MAR04864 | succinate [cytosol] + sulfite [mitochondria] => succinate [mitochondria] + sulfite [cytosol] | several | - | SLC25A10 | 14598172, 10585886, 4424886, 4441366, 5099217, 8329439 Closed in the default model.
MAR06987 | succinate [cytosol] <=> succinate [peroxisome] | several | - | - | -
MAR04977 | acetoacetate [cytosol] + H+ [cytosol] => acetoacetate [mitochondria] + H+ [mitochondria] | several | - | SLC16A1 | 12739169, 18305372
Acetoacetate Intracellular Transport Unknown Mechanism | acetoacetate [cytosol] <=> acetoacetate [peroxisome] | several | 2.3.1.16 | - | -
MAR06013 | 2-hydroxybutyrate [cytosol] + retinoate [extracellular] => 2-hydroxybutyrate [extracellular] + retinoate [cytosol] | several | - | SLC16A8 or SLC16A6 or SLC16A7 or SLC16A3 or SLC16A1 or SLC16A4 or SLC16A5 | 12739169 Closed in the default model.
MAR06053 | (R)-3-hydroxybutanoate [cytosol] + retinoate [extracellular] => (R)-3-hydroxybutanoate [extracellular] + retinoate [cytosol] | several | - | SLC16A8 or SLC16A6 or SLC16A7 or SLC16A3 or SLC16A1 or SLC16A4 or SLC16A5 | 12739169 Closed in the default model.
Pyruvate Transport by Smct1 | Na+ [extracellular] + pyruvate [extracellular] => Na+ [cytosol] + pyruvate [cytosol] | several | - | SLC5A8 | - Closed in the default model.
MAR05016 | (R)-3-hydroxybutanoate [cytosol] + H+ [cytosol] => (R)-3-hydroxybutanoate [mitochondria] + H+ [mitochondria] | several | - | SLC16A1 | 12739169, 18305372
MAR05015 | (R)-3-hydroxybutanoate [mitochondria] + H+ [inner mitochondria] => (R)-3-hydroxybutanoate [cytosol] + H+ [mitochondria] | several | - | - | -
Transport of L-2-Aminoadipate | L-2-aminoadipate [extracellular] <=> L-2-aminoadipate [cytosol] | several | - | - | -
MAR05442 | ATP [cytosol] + GSH [cytosol] + H2O [cytosol] => ADP [cytosol] + GSH [extracellular] + H+ [cytosol] + Pi [cytosol] | several | - | ABCC5 | - Closed in the default model.
MAR06231 | GSH [cytosol] + HCO3- [cytosol] + prostaglandin D2 [extracellular] => GSH [extracellular] + HCO3- [extracellular] + prostaglandin D2 [cytosol] | several | - | SLCO2A1 | 11076394, 11076396, 14579113 Closed in the default model.
MAR06236 | GSH [cytosol] + HCO3- [cytosol] + prostaglandin F2alpha [extracellular] => GSH [extracellular] + HCO3- [extracellular] + prostaglandin F2alpha [cytosol] | several | - | SLCO2A1 | 11076394, 11076396, 14579113 Closed in the default model.
MAR04940 | GSH [cytosol] + Pi [mitochondria] => GSH [mitochondria] + Pi [cytosol] | several | - | SLC25A10 | 15845418, 16600197, 9639574 Closed in the default model.
MAR09014 | GSH [cytosol] => GSH [peroxisome] | several | - | - | -
MAR01035 | GSH [cytosol] <=> GSH [endoplasmic reticulum] | several | - | - | -
Utilized Transport | GSH [cytosol] => GSH [extracellular] | several | 1.8.1.9 | - | 15845416 Closed in the default model.
MAR08660 | cholate [extracellular] + 2 Na+ [extracellular] => cholate [cytosol] + 2 Na+ [cytosol] | several | - | SLC10A1 or SLC10A2 | - Closed in the default model.
MAR01666 | cholate [mitochondria] => cholate [cytosol] | several | 6.2.1.7 | SLC27A5 or SLC27A2 | 12543708
MAR01679 | 5beta-cholestane-3alpha,7alpha-diol [cytosol] => 5beta-cholestane-3alpha,7alpha-diol [mitochondria] | several | - | - | 12543708 Closed in the default model.
MAR01694 | 3alpha,7alpha-dihydroxy-5beta-cholestanate [cytosol] <=> 3alpha,7alpha-dihydroxy-5beta-cholestanate [mitochondria] | several | 2.3.1.176, 2.3.1.16 | ACAA1 or HADHB or MYO5B or ACAA2 | 12543708
Lipid, Flip-Flop Intracellular Transport | 3alpha,7alpha-dihydroxy-5beta-cholestanate [mitochondria] <=> 3alpha,7alpha-dihydroxy-5beta-cholestanate [peroxisome] | several | 4.1.1.34 | - | 12840657
MAR01695 | 3alpha,7alpha-dihydroxy-5beta-cholestanate [cytosol] <=> 3alpha,7alpha-dihydroxy-5beta-cholestanate [endoplasmic reticulum] | several | - | - | 12543708
MAR01696 | 3alpha,7alpha-dihydroxy-5beta-cholestanate [cytosol] + ATP [cytosol] + H2O [cytosol] => 3alpha,7alpha-dihydroxy-5beta-cholestanate [peroxisome] + ADP [cytosol] + H+ [cytosol] + Pi [cytosol] | several | - | ABCD3 | 17173541 Closed in the default model.
MAR01701 | 25(R)DHCA-CoA [cytosol] <=> 25(R)DHCA-CoA [peroxisome] | several | - | - | 12543708
MAR01702 | 25(R)DHCA-CoA [endoplasmic reticulum] + 2 ATP [endoplasmic reticulum] + 2 H2O [endoplasmic reticulum] => 25(R)DHCA-CoA [peroxisome] + 2 ADP [endoplasmic reticulum] + 2 H+ [endoplasmic reticulum] + 2 Pi [endoplasmic reticulum] | several | - | - | 12543708, 17034878 Closed in the default model.
MAR01717 | chenodeoxycholoyl-CoA [cytosol] <=> chenodeoxycholoyl-CoA [peroxisome] | several | - | - | 10884298, 6469982
MAR01725 | chenodeoxycholoyl-CoA [cytosol] <=> chenodeoxycholoyl-CoA [endoplasmic reticulum] | several | - | - | 10884298, 6469982
MAR01744 | 5beta-cholestan-3alpha,7alpha,12alpha,24(S)-tetrol [cytosol] => 5beta-cholestan-3alpha,7alpha,12alpha,24(S)-tetrol [mitochondria] | several | - | - | 12543708
MAR01745 | 5beta-cholestan-3alpha,7alpha,24(S)-triol [cytosol] => 5beta-cholestan-3alpha,7alpha,24(S)-triol [mitochondria] | several | - | - | 12543708
MAR01752 | tetraHCA [mitochondria] => tetraHCA [cytosol] | several | - | - | 12543708
MAR01753 | 3,7,24THCA [mitochondria] => 3,7,24THCA [cytosol] | several | - | - | 12543708
MAR01758 | 25(R)TetraHCA-CoA [cytosol] => 25(R)TetraHCA-CoA [peroxisome] | several | - | - | 12543708
MAR01759 | 3,7,24THCA-CoA [cytosol] => 3,7,24THCA-CoA [peroxisome] | several | - | - | 12543708
MAR01764 | 27-hydroxycholesterol [cytosol] <=> 27-hydroxycholesterol [mitochondria] | several | - | - | -
MAR01772 | 5beta-cholestane-3alpha,7alpha,12alpha,26-tetrol [cytosol] => 5beta-cholestane-3alpha,7alpha,12alpha,26-tetrol [mitochondria] | several | - | - | 12543708 Closed in the default model.
MAR01774 | 5beta-cholestane-3alpha,7alpha,26-triol [cytosol] => 5beta-cholestane-3alpha,7alpha,26-triol [mitochondria] | several | - | - | 12543708 Closed in the default model.
MAR01854 | chenodiol [cytosol] <=> chenodiol [endoplasmic reticulum] | several | - | - | 15975683
MAR01857 | 2 ATP [peroxisome] + 2 H2O [peroxisome] + taurocholate [peroxisome] => 2 ADP [peroxisome] + 2 H+ [peroxisome] + 2 Pi [peroxisome] + taurocholate [extracellular] | several | - | - | 12663868, 14716480, 15209530, 15297262, 1599411, 17416343, 9068608
MAR01855 | Na+ [extracellular] + taurocholate [extracellular] => Na+ [cytosol] + taurocholate [cytosol] | several | - | SLC10A1 | 6469982 Closed in the default model.
Bile Acid Intracellular Transport | taurocholate [extracellular] => taurocholate [cytosol] | several | 6.2.1.5 | - | - Closed in the default model.
Bile Acid Transport by ABCa8 | ATP [cytosol] + H2O [cytosol] + taurocholate [extracellular] => ADP [cytosol] + H+ [cytosol] + Pi [cytosol] + taurocholate [cytosol] | several | - | ABCA8 | - Closed in the default model.
MAR01861 | 2 ATP [peroxisome] + 2 H2O [peroxisome] + taurochenodeoxycholate [peroxisome] => 2 ADP [peroxisome] + 2 H+ [peroxisome] + 2 Pi [peroxisome] + taurochenodeoxycholate [extracellular] | several | - | - | 15297262, 17416343 Closed in the default model.
Bile Acid Intracellular Transport | taurochenodeoxycholate [extracellular] => taurochenodeoxycholate [cytosol] | several | 4.2.1.17 | - | - Closed in the default model.
MAR04271 | NADH [mitochondria] + NADP+ [mitochondria] + H+ [inner mitochondria] => H+ [mitochondria] + NAD+ [mitochondria] + NADPH [mitochondria] | several | 1.6.1.1, 1.6.1.2 | NNT | 10216162, 12223207 Closed in the default model.
MAR00004 | 1-acylglycerol-chylomicron pool [extracellular] => 1-acylglycerol-chylomicron pool [cytosol] | several | - | - | - Closed in the default model.
MAR00015 | NEFA blood pool in => 0.0048 (10Z)-heptadecenoic acid + 0.0016 (11Z,14Z)-eicosadienoic acid + 0.0016 (11Z,14Z,17Z)-eicosatrienoic acid + 0.0001 (13Z)-eicosenoic acid + 0.0001 (13Z)-octadecenoic acid + 0.0001 (13Z,16Z)-docosadienoic acid + 0.0001 (4Z,7Z,10Z,13Z,16Z)-DPA + 0.0001 (6Z,9Z)-octadecadienoic acid + 0.0001 (6Z,9Z,12Z,15Z,18Z)-TPA + 0.0001 (6Z,9Z,12Z,15Z,18Z,21Z)-THA + 0.0001 (7Z)-octadecenoic acid + 0.0001 (7Z)-tetradecenoic acid + 0.0001 (9E)-tetradecenoic acid + 0.0001 (9Z,12Z,15Z,18Z)-TTA + 0.0001 (9Z,12Z,15Z,18Z,21Z)-TPA + 0.0001 10,13,16,19-docosatetraenoic acid + 0.0001 10,13,16-docosatriynoic acid + 0.0001 12,15,18,21-tetracosatetraenoic acid + 0.0001 13,16,19-docosatrienoic acid + 0.0001 7-palmitoleic acid + 0.0001 8,11-eicosadienoic acid + 0.0001 9-eicosenoic acid + 0.0001 9-heptadecylenic acid + 0.0017 adrenic acid + 0.0137 arachidonate + 0.0007 behenic acid + 0.0005 cerotic acid + 0.0001 cis-cetoleic acid + 0.0002 cis-erucic acid + 0.0001 cis-gondoic acid + 0.0001 cis-vaccenic acid + 0.0046 DHA + 0.0025 dihomo-gamma-linolenate + 0.0019 DPA + 0.0011 eicosanoate + 0.0001 elaidate + 0.002 EPA + 0.0048 gamma-linolenate + 0.0001 henicosanoic acid + 0.0034 lauric acid + 0.0012 lignocerate + 0.071 linoleate + 0.0005 linolenate + 0.0056 margaric acid + 0.0005 mead acid + 0.0283 myristic acid + 0.0003 nervonic acid + 0.0001 nonadecylic acid + 0.3746 oleate + 0.0001 omega-3-arachidonic acid + 0.2949 palmitate + 0.0686 palmitolate + 0.003 pentadecylic acid + 0.0001 physeteric acid + 0.1031 stearate + 0.0001 stearidonic acid + 0.0002 tricosanoic acid + 0.0001 tridecylic acid + 0.0001 ximenic acid | extracellular | - | - | - Closed in the default model.
MAR00240 | (10Z)-heptadecenoic acid [extracellular] => (10Z)-heptadecenoic acid [cytosol] | several | - | SLC27A6 or FABP3 or SLC27A1 or CD36 or SLC27A3 or FABP2 or FABP1 or FABP7 or FABP5 or SLC27A4 or FABP6 or FABP4 or FABP12 or FABP9 | - Closed in the default model.
MAR00243 | (10Z)-heptadecenoic acid [cytosol] + ATP [cytosol] + H2O [cytosol] => (10Z)-heptadecenoic acid [extracellular] + ADP [cytosol] + H+ [cytosol] + Pi [cytosol] | several | - | ABCA1 | -
MAR00428 | (11Z,14Z)-eicosadienoic acid [extracellular] => (11Z,14Z)-eicosadienoic acid [cytosol] | several | - | SLC27A6 or FABP3 or SLC27A1 or CD36 or SLC27A3 or FABP2 or FABP1 or FABP7 or FABP5 or SLC27A4 or FABP6 or FABP4 or FABP12 or FABP9 | -
MAR00431 | (11Z,14Z)-eicosadienoic acid [cytosol] + ATP [cytosol] + H2O [cytosol] => (11Z,14Z)-eicosadienoic acid [extracellular] + ADP [cytosol] + H+ [cytosol] + Pi [cytosol] | several | - | ABCA1 | - Closed in the default model.
MAR00380 | (11Z,14Z,17Z)-eicosatrienoic acid [extracellular] => (11Z,14Z,17Z)-eicosatrienoic acid [cytosol] | several | - | SLC27A6 or FABP3 or SLC27A1 or CD36 or SLC27A3 or FABP2 or FABP1 or FABP7 or FABP5 or SLC27A4 or FABP6 or FABP4 or FABP12 or FABP9 | -
MAR00383 | (11Z,14Z,17Z)-eicosatrienoic acid [cytosol] + ATP [cytosol] + H2O [cytosol] => (11Z,14Z,17Z)-eicosatrienoic acid [extracellular] + ADP [cytosol] + H+ [cytosol] + Pi [cytosol] | several | - | ABCA1 | - Closed in the default model.
MAR00288 | (13Z)-eicosenoic acid [extracellular] => (13Z)-eicosenoic acid [cytosol] | several | - | SLC27A6 or FABP3 or SLC27A1 or CD36 or SLC27A3 or FABP2 or FABP1 or FABP7 or FABP5 or SLC27A4 or FABP6 or FABP4 or FABP12 or FABP9 | -

Subsystem: Transport reactions